One subsystem of AGORA2 Actinobacillus pleuropneumoniae serovar 1 str 4074, a genome-scale metabolic model of Actinobacillus pleuropneumoniae serovar 1 str 4074, version 2.01: 41 reactions and 35 genes.

- CMP + 2 H+ + Plasmenylethanolamine <-> 1-Alkenyl-2-acylglycerol + CDP-ethanolamine(1-) in the cytosol. R07384, encoded by mraY [WP_005595609.1] or APPSER1_RS00145. MetaNetX MNXR17268.
- Ethanolamine -> Acetaldehyde + Ammonium in the cytosol. Ethanolamine ammonia-lyase (EC 4.3.1.7), encoded by purB [WP_012262977.1] or APPSER1_RS04340. Rhea 15316; KEGG R00749; MetaNetX MNXR97968.
- Ethanolamine + phosphate -> (2-Aminoethyl)phosphonate + Hydrogen peroxide in the cytosol. Ethanolamine phosphorylase (EC 4.99.1.-), encoded by APPSER1_RS09790. MetaNetX MNXR15609.
- Acetyl-CoA + D-Glucosamine 1-phosphate -> N-Acetyl-D-glucosamine 1-phosphate + CoA + H+ in the cytosol. glucosamine-1-phosphate N-acetyltransferase (EC 2.3.1.157), encoded by 228399.5.656_5_4.peg. MetaNetX MNXR2417.
- ATP + Ammonium + Undecaprenyl-diphospho-N-acetylmuramoyl-(N-acetylglucosamine)-L-alanyl-D-glutamyl-L-lysyl-D-alanyl-D-alanine -> ADP + H+ + phosphate + Undecaprenyl-diphospho-N-acetylmuramoyl-(N-acetylglucosamine)-L-alanyl-D-glutaminyl-L-lysyl-D-alanyl-D-alanine in the cytosol. glutamine synthetase (uaaAgld) (EC 6.3.1.2), encoded by APPSER1_RS10260. MetaNetX MNXR83019.
- Glycerol 3-phosphate + fa6coa,Iso-C16:0 CoA Isohexadecanoyl-CoA <-> 1-hexadecanoyl-sn-glycerol 3-phosphate + CoA in the cytosol. Hexadecanoyl(palmitoyl)-glycerol-3-phosphate O-acyltransferase, encoded by (plsY [WP_005598446.1] or APPSER1_RS05975) or (APPSER1_RS07220 and APPSER1_RS07460). MetaNetX MNXR80496.
- D-Glucosamine 1-phosphate <-> D-Glucosamine 6-phosphate in the cytosol. phosphoglucosamine mutase (EC 5.4.2.10), encoded by 228399.5.1574_3.peg or 228399.5.659_3.peg. MetaNetX MNXR4183.
- Glycerol 3-phosphate + Stearoyl-CoA (n-C18:0CoA) -> 1-octadecanoyl-sn-glycerol 3-phosphate + CoA in the cytosol. Stearoyl-glycerol-3-phosphate O-acyltransferase, encoded by (plsY [WP_005598446.1] or APPSER1_RS05975) or (APPSER1_RS07220 and APPSER1_RS07460). MetaNetX MNXR92341.
- Glycerol 3-phosphate + Tetradecanoyl-CoA (n-C14:0CoA) <-> 1-tetradecanoyl-sn-glycerol 3-phosphate + CoA in the cytosol. Tetradecanoyl-CoA(myristoyl)-glycerol-3-phosphate O-acyltransferase, encoded by (APPSER1_RS05975 or plsY [WP_005598446.1]) or (APPSER1_RS07460 and APPSER1_RS07220). MetaNetX MNXR28660.
- dTDP-4-dehydro-6-deoxy-alpha-D-glucose(2-) + L-glutamate -> 2-Oxoglutarate + dTDP-4-amino-4,6-dideoxy-D-galactose in the cytosol. dTDP-4-amino-4,6-dideoxy-D-glucose transaminase (EC 2.6.1.59), encoded by APPSER1_RS08275. MetaNetX MNXR76035.
- Acetyl-CoA + dTDP-4-amino-4,6-dideoxy-D-galactose -> CoA + dTDP-4-acetamido-4,6-dideoxy-D-galactose + H+ in the cytosol. dTDP-4-amino-4,6-dideoxy-D-glucose acetyltransferase (EC 2.3.1.210), encoded by APPSER1_RS08280. MetaNetX MNXR94268.
- dTDP-4-dehydro-6-deoxy-alpha-D-glucose(2-) -> dTDP-4-dehydro-6-deoxy-L-mannose(2-) in the cytosol. DTDP-4-Dehydrorhamnose 3, 5-Epimerase (EC 5.1.3.13), encoded by rfbC [WP_005598689.1] or APPSER1_RS07790. MetaNetX MNXR74752.
- Myristoyllipoteichoic acid (n=24), linked, unsubstituted + 24 UDP-N-acetyl-alpha-D-glucosamine(2-) <-> 24 H+ + Myristoyllipoteichoic acid (n=24), linked, N-acetyl-D-glucosamine + 24 UDP in the cytosol. myristoyl-lipoteichoic acid synthesis (n=24), linked, N-acetylglucosamine substituted (EC 2.7.8.-), encoded by APPSER1_RS08300. MetaNetX MNXR67455.
- Palmitoyllipoteichoic acid (n=24), linked, unsubstituted + 24 UDP-N-acetyl-alpha-D-glucosamine(2-) <-> 24 H+ + Palmitoyllipoteichoic acid (n=24), linked, N-acetyl-D-glucosamine + 24 UDP in the cytosol. palmitoyl-lipoteichoic acid synthesis (n=24), linked, N-acetylglucosamine substituted (EC 2.7.8.-), encoded by APPSER1_RS08300. MetaNetX MNXR67454.
- Stearoyllipoteichoic acid (n=24), linked, unsubstituted + 24 UDP-N-acetyl-alpha-D-glucosamine(2-) <-> 24 H+ + Stearoyllipoteichoic acid (n=24), linked, N-acetyl-D-glucosamine + 24 UDP in the cytosol. stearoyl-lipoteichoic acid synthesis (n=24), linked, N-acetylglucosamine substituted (EC 2.7.8.-), encoded by APPSER1_RS08300. MetaNetX MNXR67456.
- Anteisopentadecanoyllipoteichoic acid (n=24), linked, unsubstituted + 24 UDP-N-acetyl-alpha-D-glucosamine(2-) <-> Anteisopentadecanoyllipoteichoic acid (n=24), linked, N-acetyl-D-glucosamine + 24 H+ + 24 UDP in the cytosol. anteisopentadecanoyl-lipoteichoic acid synthesis (n=24), linked, N-acetylglucosamine substituted (EC 2.7.8.-), encoded by APPSER1_RS08300. MetaNetX MNXR67461.
- Anteisoheptadecanoyllipoteichoic acid (n=24), linked, unsubstituted + 24 UDP-N-acetyl-alpha-D-glucosamine(2-) <-> Anteisoheptadecanoyllipoteichoic acid (n=24), linked, N-acetyl-D-glucosamine + 24 H+ + 24 UDP in the cytosol. anteisoheptadecanoyl-lipoteichoic acid synthesis (n=24), linked, N-acetylglucosamine substituted (EC 2.7.8.-), encoded by APPSER1_RS08300. MetaNetX MNXR67458.
- Isotetradecanoyllipoteichoic acid (n=24), linked, unsubstituted + 24 UDP-N-acetyl-alpha-D-glucosamine(2-) <-> 24 H+ + Isotetradecanoyllipoteichoic acid (n=24), linked, N-acetyl-D-glucosamine + 24 UDP in the cytosol. isotetradecanoyl-lipoteichoic acid synthesis (n=24), linked, N-acetylglucosamine substituted (EC 2.7.8.-), encoded by APPSER1_RS08300. MetaNetX MNXR67459.
- Isopentadecanoyllipoteichoic acid (n=24), linked, unsubstituted + 24 UDP-N-acetyl-alpha-D-glucosamine(2-) <-> 24 H+ + Isopentadecanoyllipoteichoic acid (n=24), linked, N-acetyl-D-glucosamine + 24 UDP in the cytosol. isopentadecanoyl-lipoteichoic acid synthesis (n=24), linked, N-acetylglucosamine substituted (EC 2.7.8.-), encoded by APPSER1_RS08300. MetaNetX MNXR67460.
- Isohexadecanoyllipoteichoic acid (n=24), linked, unsubstituted + 24 UDP-N-acetyl-alpha-D-glucosamine(2-) <-> 24 H+ + Isohexadecanoyllipoteichoic acid (n=24), linked, N-acetyl-D-glucosamine + 24 UDP in the cytosol. isohexadecanoyl-lipoteichoic acid synthesis (n=24), linked, N-acetylglucosamine substituted (EC 2.7.8.-), encoded by APPSER1_RS08300. MetaNetX MNXR67462.
- Isoheptadecanoyllipoteichoic acid (n=24), linked, unsubstituted + 24 UDP-N-acetyl-alpha-D-glucosamine(2-) <-> 24 H+ + Isoheptadecanoyllipoteichoic acid (n=24), linked, N-acetyl-D-glucosamine + 24 UDP in the cytosol. isoheptadecanoyl-lipoteichoic acid synthesis (n=24), linked, N-acetylglucosamine substituted (EC 2.7.8.-), encoded by APPSER1_RS08300. MetaNetX MNXR67457.
- Peptidoglycan polymer (n-1 subunits) + Prenol-45n teichoic acid-alanine substituted <-> glycerol teichoic acid (n=45), linked, D-ala substituted + Undecaprenyl phosphate in the cytosol. Teichoic acid D-alanine substituted export, encoded by APPSER1_RS07800 and unknown gene. MetaNetX MNXR28654.
- UDP-N-acetyl-alpha-D-glucosamine(2-) + Undecaprenyl phosphate -> UMP + Undecaprenyl diphospho N-acetyl-glucosamine in the cytosol. UDP-N-acetylglucosamine:undecaprenylphosphate N-acetylglucosamine -1-phosphate transferase (EC 2.7.8.33), encoded by APPSER1_RS08300. MetaNetX MNXR81467.
- UDP-N-acetylmuramoyl-L-alanyl-gamma-D-glutamyl-L-lysyl-D-alanyl-D-alanine + Undecaprenyl phosphate -> Undecaprenyl-diphospho-N-acetylmuramoyl-L-alanyl-gamma-D-glutamyl-L-lysyl-D-alanyl-D-alanine + UMP in the cytosol. phospho-N-acetylmuramoyl-pentapeptide-transferase (gamma-glutamate) (EC 2.7.8.13), encoded by mraY [WP_005595609.1] or APPSER1_RS00145. MetaNetX MNXR55822.
- Undecaprenyl-diphospho-N-acetylmuramoyl-L-alanyl-gamma-D-glutamyl-L-lysyl-D-alanyl-D-alanine + UDP-N-acetyl-alpha-D-glucosamine(2-) -> H+ + Undecaprenyl-diphospho-N-acetylmuramoyl-(N-acetylglucosamine)-L-alanyl-gamma-D-glutamyl-L-lysyl-D-alanyl-D-alanine + UDP in the cytosol. UDP-N-acetylglucosamine-N-acetylmuramyl-(pentapeptide)pyrophosphoryl-undecaprenol N-acetylglucosamine transferase (EC 2.4.1.227), encoded by murG [WP_043991684.1] or APPSER1_RS00160. MetaNetX MNXR55984.
- ATP + Ammonium + Undecaprenyl-diphospho-N-acetylmuramoyl-(N-acetylglucosamine)-L-alanyl-gamma-D-glutamyl-L-lysyl-D-alanyl-D-alanine -> ADP + H+ + phosphate + Undecaprenyl-diphospho-N-acetylmuramoyl-(N-acetylglucosamine)-L-alanyl-D-isoglutaminyl-L-lysyl-D-alanyl-D-alanine in the cytosol. glutamine synthetase (uaaGgla) (EC 6.3.1.2), encoded by APPSER1_RS10260. MetaNetX MNXR83020.
- Undecaprenyl phosphate + UDP-N-acetylmuramoyl-L-alanyl-D-glutamyl-meso-2,6-diaminopimeloyl-D-alanyl-D-alanine -> Undecaprenyl-diphospho-N-acetylmuramoyl-L-alanyl-D-glutamyl-meso-2,6-diaminopimeloyl-D-alanyl-D-alanine + UMP in the cytosol. phospho-N-acetylmuramoyl-pentapeptide-transferase (meso-2,6-diaminopimelate) (EC 2.7.8.13), encoded by APPSER1_RS00145 or mraY [WP_005595609.1]. MetaNetX MNXR4101.
- UDP-N-acetyl-alpha-D-glucosamine(2-) + Undecaprenyl-diphospho-N-acetylmuramoyl-L-alanyl-D-glutamyl-meso-2,6-diaminopimeloyl-D-alanyl-D-alanine -> H+ + Undecaprenyl-diphospho-N-acetylmuramoyl-(N-acetylglucosamine)-L-ala-D-glu-meso-2,6-diaminopimeloyl-D-ala-D-ala + UDP in the cytosol. UDP-N-acetylglucosamine-N-acetylmuramyl-(pentapeptide)pyrophosphoryl-undecaprenol N-acetylglucosamine transferase (EC 2.4.1.227), encoded by murG [WP_043991684.1] or APPSER1_RS00160. MetaNetX MNXR55985.
- ATP + Ammonium + Undecaprenyl-diphospho-N-acetylmuramoyl-(N-acetylglucosamine)-L-ala-D-glu-meso-2,6-diaminopimeloyl-D-ala-D-ala -> ADP + H+ + phosphate + Undecaprenyl-diphospho-N-acetylmuramoyl-(N-acetylglucosamine)-L-alanyl-D-glutaminyl-meso-2,6-diaminopimeloyl-D-alanyl-D-alanine in the cytosol. glutamine synthetase (uaagmda) (EC 6.3.1.2), encoded by APPSER1_RS10260. MetaNetX MNXR83021.
- Peptidoglycan polymer (n-1 subunits) + H+ + Undecaprenyl-diphospho-N-acetylmuramoyl-(N-acetylglucosamine)-L-ala-D-glu-meso-2,6-diaminopimeloyl-D-ala-D-ala -> Peptidoglycan polymer (n subunits) + CO2 + Undecaprenyl diphosphate in the cytosol. Peptidoglycan subunit synthesis, encoded by APPSER1_RS01055 or APPSER1_RS09660. MetaNetX MNXR67415.
- H2O + Undecaprenyl diphosphate -> H+ + phosphate + Undecaprenyl phosphate in the cytosol. undecaprenyl-diphosphatase (EC 3.6.1.27), no gene assigned. MetaNetX MNXR55989.
- Peptidoglycan polymer (n-1 subunits) + Prenol-45n teichoic acid-glucose substituted <-> glycerol teichoic acid (n=45), linked, glucose substituted + Undecaprenyl phosphate in the cytosol. Teichoic acid glucose substituted export, encoded by unknown gene and APPSER1_RS07800. MetaNetX MNXR28653.
- Peptidoglycan polymer (n-1 subunits) + Prenol-45n teichoic acid <-> glycerol teichoic acid (n=45), linked, unsubstituted + Undecaprenyl phosphate in the cytosol. Teichoic acid unsubstituted export, encoded by unknown gene and APPSER1_RS07800. MetaNetX MNXR28652.
- H+ + NADPH + UDP-N-acetyl-3-O-(1-carboxyvinyl)-D-glucosamine -> NADP+ + UDP-N-acetylmuramate in the cytosol. UDP-N-acetylenolpyruvoylglucosamine reductase (EC 1.1.1.158), encoded by APPSER1_RS09825 or WP_005619056.1. MetaNetX MNXR55988.
- L-alanine + ATP + UDP-N-acetylmuramate -> ADP + H+ + phosphate + UDP-N-acetylmuramoyl-L-alanine in the cytosol. UDP-N-acetylmuramoyl-L-alanine synthetase (EC 6.3.2.8), encoded by APPSER1_RS00165 or (bioD [WP_005596872.1] or bioD [WP_005597625.1]). MetaNetX MNXR55986.
- ATP + D-Glutamate + UDP-N-acetylmuramoyl-L-alanine -> ADP + H+ + phosphate + UDP-N-acetylmuramoyl-L-alanyl-D-glutamate in the cytosol. UDP-N-acetylmuramoyl-L-alanyl-D-glutamate synthetase (EC 6.3.2.9), encoded by APPSER1_RS00150 or murD [WP_005595611.1]. MetaNetX MNXR5205.
- ATP + L-lysine + UDP-N-acetylmuramoyl-L-alanyl-D-glutamate <-> ADP + H+ + phosphate + UDP-N-acetylmuramoyl-L-alanyl-alpha-D-glutamyl-L-lysine in the cytosol. UDP-N-acetylmuramoyl-L-alanyl-D-glutamate:L-lysine ligase, encoded by DRF63_RS00575 [WP_005595783.1] or APPSER1_RS00625.
- meso-2,6-Diaminoheptanedioate + ATP + UDP-N-acetylmuramoyl-L-alanyl-D-glutamate -> ADP + H+ + phosphate + UDP-N-acetylmuramoyl-L-alanyl-D-gamma-glutamyl-meso-2,6-diaminopimelate in the cytosol. UDP-N-acetylmuramoyl-L-alanyl-D-glutamyl-meso-2,6-diaminopimelate synthetase (EC 6.3.2.13), encoded by APPSER1_RS00135. MetaNetX MNXR5186.
- D-Alanyl-D-alanine + ATP + UDP-N-acetylmuramoyl-L-alanyl-D-gamma-glutamyl-meso-2,6-diaminopimelate -> ADP + H+ + phosphate + UDP-N-acetylmuramoyl-L-alanyl-D-glutamyl-meso-2,6-diaminopimeloyl-D-alanyl-D-alanine in the cytosol. UDP-N-acetylmuramoyl-L-alanyl-D-glutamyl-meso-2,6-diaminopimeloyl-D-alanyl-D-alanine synthetase (EC 6.3.2.15), no gene assigned. MetaNetX MNXR5251.
- Farnesyl diphosphate + 8 Isopentenyl diphosphate -> 8 Diphosphate + Undecaprenyl diphosphate in the cytosol. Undecaprenyl diphosphate synthase (EC 2.5.1.31), encoded by APPSER1_RS02195. MetaNetX MNXR55990.
- 2-Octaprenyl-6-methoxy-1,4-benzoquinone + S-Adenosyl-L-methionine -> 2-Octaprenyl-3-methyl-6-methoxy-1,4-benzoquinone + S-Adenosyl-L-homocysteine + H+ in the cytosol. URFGTT (EC 2.1.1.-), encoded by 228399.5.2118_13.peg or 228399.5.827_13.peg. MetaNetX MNXR56039.

Genes: APPSER1_RS08300, DRF63_RS00575, APPSER1_RS00625, mraY, APPSER1_RS00145, purB, APPSER1_RS04340, APPSER1_RS09790, 228399.5.656_5_4.peg, APPSER1_RS10260, plsY, APPSER1_RS05975, APPSER1_RS07220, APPSER1_RS07460, APPSER1_RS01055, APPSER1_RS09660, 228399.5.1574_3.peg, 228399.5.659_3.peg, APPSER1_RS08280, APPSER1_RS08275, rfbC, APPSER1_RS07790, APPSER1_RS07800, APPSER1_RS00135, murG, APPSER1_RS00160, APPSER1_RS00150, murD, APPSER1_RS00165, bioD, APPSER1_RS09825, WP_005619056.1, APPSER1_RS02195, 228399.5.2118_13.peg, 228399.5.827_13.peg

Subsystem: Cell wall biosynthesis